One subsystem of 2702.495 (emmamglass/bacterialvaginosis_interactions), a genome-scale metabolic model of Gardnerella vaginalis: 9 reactions and 5 genes.
The model file names no subsystems; reactions are grouped by the subsystem or pathway that their identifiers have in BiGG, VMH, KEGG or MetaCyc, so a group may be only a fragment of its pathway.
The model names genes by KEGG entries, such as gvg:HMPREF0421_20443. These are probably homologs, not this organism's own genes.

1. Dihydroneopterin Aldolase, EC 4.1.2.25
   Dihydroneopterin <=> Glycolaldehyde + 6-hydroxymethyl dihydropterin  (cytosol)
   Genes: gvg:HMPREF0421_20443

2. 2-amino-4-hydroxy-6-hydroxymethyldihydropteridine diphosphokinase, EC 2.7.6.3
   6-hydroxymethyl dihydropterin + ATP <=> AMP + 2-Amino-4-hydroxy-6-hydroxymethyl-7-8-dihydropteridinediphosphate + 2 H+  (cytosol)
   Genes: gvg:HMPREF0421_20443

3. Gtp 8,9-Hydrolase, EC 3.5.4.16
   H2O + GTP => Formamidopyrimidine nucleoside triphosphate + H+  (cytosol)
   Genes: lte:JMUB4039_1986

4. Formamidopyrimidine Nucleoside Triphosphate Amidohydrolase, EC 3.5.4.16
   H2O + Formamidopyrimidine nucleoside triphosphate <=> 2,5-Diaminopyrimidine nucleoside triphosphate + Formate + H+  (cytosol)
   Genes: lte:JMUB4039_1986

5. 2,5-Diaminopyrimidine Nucleoside Triphosphate Mutase, EC 3.5.4.16
   2,5-Diaminopyrimidine nucleoside triphosphate <=> 2,5-Diamino-6-(5'-triphosphoryl-3',4'-trihydroxy-2'-oxopentyl)- amino-4-oxopyrimidine  (cytosol)
   Genes: lte:JMUB4039_1986

6. 2-Amino-4-Hydroxy-6-(Erythro-1,2,3-Trihydroxypropyl) Dihydropteridine Triphosphate Hydrolase, EC 3.5.4.16
   2,5-Diamino-6-(5'-triphosphoryl-3',4'-trihydroxy-2'-oxopentyl)- amino-4-oxopyrimidine => 7,8-Dihydroneopterin 3'-triphosphate + H2O  (cytosol)
   Genes: lte:JMUB4039_1986

7. Aminodeoxychorismate Synthase, EC 2.6.1.85
   L-Glutamine + Chorismate <=> ADC + L-Glutamate  (cytosol)
   Genes: rha:RHA1_ro06665

8. 7,8-dihydrofolate synthetase, EC 6.3.2.12, 6.3.2.17
   Dihydropteroate + ATP + L-Glutamate => ADP + Phosphate + H+ + Dihydrofolate  (cytosol)
   Genes: gva:HMPREF0424_0464

9. Molybdenum Cofactor Biosynthesis Protein 1, EC 4.1.99.18
   H2O + GTP => 8-amino-2,12,12-trihydroxy-4,4a,5a,6,9,10,11,11a,12,12a-decahydro-[1,3,2]dioxaphosphinino[4',5':5,6]pyrano[3,2-g]pteridine 2-oxide + PPi + H+  (cytosol)
   Genes: mtuh:I917_06110

Subsystem: Folate biosynthesis